# Ribosome biogenesis in eukaryotes - Neisseria meningitidis NZ-05/33 (serogroup B)
KEGG pathway nmz03008
Organism: Neisseria meningitidis NZ-05/33 (serogroup B) (Prokaryotes > Bacteria > Betaproteobacteria > Neisseria)
Genes are placed on KEGG's reference pathway by orthology. The organism may not use every step.
Class: Genetic Information Processing > Translation

[Genes]
rnc (NMBNZ0533_0733): ribonuclease III [K03685; EC 3.1.26.3]
NMBNZ0533_0463: oligoribonuclease [K13288; EC 3.1.-.-]
